Lactobacillus johnsonii ATCC 33200 (Tjmoutinho/Lactobacillus): Retinol metabolism
Organism: Lactobacillus johnsonii ATCC 33200
4 reactions and 2 genes.
The model file names no subsystems; reactions are grouped by the subsystem or pathway that their identifiers have in BiGG, VMH, KEGG or MetaCyc, so a group may be only a fragment of its pathway.

1. Palmitoyl-CoA:retinol O-acyltransferase (rxn01701_c), EC 2.3.1.76
   Palmitoyl-CoA + Retinol <=> CoA + Retinol palmitate  (cytosol)
   Genes: 525330_._7_._peg_._1098

2. Acyl-CoA:retinol O-acyltransferase (rxn06160_c), EC 2.3.1.76
   Retinol + Acyl-CoA <=> CoA + H+ + Retinyl ester  (cytosol)
   Genes: 525330_._7_._peg_._1098

3. Retinol:NAD+ oxidoreductase (rxn01530_c), EC 1.1.1.1, 1.1.1.105
   NAD + Retinol <=> NADH + H+ + Retinal  (cytosol)
   Genes: 525330_._7_._peg_._406

4. Palmitoyl-CoA:retinol O-acyltransferase (rxn11892_c), EC 2.3.1.76
   Palmitoyl-CoA + 11-cis-Retinol <=> CoA + 11-cis-Retinyl palmitate  (cytosol)
   Genes: 525330_._7_._peg_._1098

Genes: 525330_._7_._peg_._1098, 525330_._7_._peg_._406